Limosilactobacillus_mucosae_MAG_01__testmultiplegenomes.RAST.fbamodel (TheMEMOLab/SalmonMicrobialGenomeAtlas_SMGA): Pantothenate and CoA biosynthesis
Organism: Limosilactobacillus mucosae
6 reactions and 3 genes.
The model file names no subsystems; reactions are grouped by the subsystem or pathway that their identifiers have in BiGG, VMH, KEGG or MetaCyc, so a group may be only a fragment of its pathway.

1. 4 Phosphopantothenate L cysteine ligase (rxn09177_c0), EC 6.3.2.5
   CTP + L-Cysteine + 4-phosphopantothenate → PPi + CMP + 2 H+ + (R)-4'-Phosphopantothenoyl-L-cysteine  (cytosol_0)
   Genes: Limosilactobacillus_mucosae_MAG_01__testmultiplegenomes.RAST.CDS.128

2. N-[(R)-4'-Phosphopantothenoyl]-L-cysteine carboxy-lyase (rxn02341_c0), EC 4.1.1.36
   H+ + (R)-4'-Phosphopantothenoyl-L-cysteine → CO2 + Phosphopantetheine  (cytosol_0)
   Genes: Limosilactobacillus_mucosae_MAG_01__testmultiplegenomes.RAST.CDS.128

3. 4 Phosphopantothenate L cysteine ligase (rxn12512_c0), EC 6.3.2.5, 6.3.2.51
   ATP + L-Cysteine + 4-phosphopantothenate → PPi + AMP + 2 H+ + (R)-4'-Phosphopantothenoyl-L-cysteine  (cytosol_0)
   Genes: Limosilactobacillus_mucosae_MAG_01__testmultiplegenomes.RAST.CDS.128

4. ATP:dephospho-CoA 3'-phosphotransferase (rxn00100_c0), EC 2.7.1.24
   ATP + Dephospho-CoA → ADP + CoA + H+  (cytosol_0)
   Genes: Limosilactobacillus_mucosae_MAG_01__testmultiplegenomes.RAST.CDS.472

5. Pantoate NADP plus 2 oxidoreductase (rxn01790_c0), EC 1.1.1.169
   NADP + Pantoate ⇌ NADPH + H+ + 2-Dehydropantoate  (cytosol_0)
   Genes: Limosilactobacillus_mucosae_MAG_01__testmultiplegenomes.RAST.CDS.182

6. CoA:apo-[acyl-carrier-protein] pantetheinephosphotransferase (rxn06023_c0), EC 2.7.8.-, 2.7.8.7
   apo-ACP + CoA → Adenosine 3-5-bisphosphate + ACP  (cytosol_0)
   Genes: unknown gene